One subsystem of iCW773_gpr_uniprot (tibbdc/ecCGL1), a genome-scale metabolic model of Corynebacterium glutamicum ATCC 13032: 10 reactions and 12 genes.
The model file names no subsystems; reactions are grouped by the subsystem or pathway that their identifiers have in BiGG, VMH, KEGG or MetaCyc, so a group may be only a fragment of its pathway.

1. phosphoribosylpyrophosphate synthetase, EC 2.7.6.1
   ATP + alpha-D-Ribose 5-phosphate ⇌ AMP + H+ + 5-Phospho-alpha-D-ribose 1-diphosphate  (cytosol)
   Genes: CGL_RS04725 [Cgl0942]

2. ATP phosphoribosyltransferase, EC 2.4.2.17
   ATP + 5-Phospho-alpha-D-ribose 1-diphosphate → Diphosphate + 1-(5-Phosphoribosyl)-ATP  (cytosol)
   Genes: hisG [Cgl1504]

3. phosphoribosyl-ATP pyrophosphatase, EC 3.6.1.31
   H2O + 1-(5-Phosphoribosyl)-ATP → H+ + Diphosphate + 1-(5-Phosphoribosyl)-AMP  (cytosol)
   Genes: Cgl1505

4. phosphoribosyl-AMP cyclohydrolase, EC 3.5.4.19
   H2O + 1-(5-Phosphoribosyl)-AMP → 1-(5-Phosphoribosyl)-5-[(5-phosphoribosylamino)methylideneamino]imidazole-4-carboxamide  (cytosol)
   Genes: hisI [Cgl2093]

5. 1-(5-phosphoribosyl)-5-[(5-phosphoribosylamino)methylideneamino)imidazole-4-carboxamide isomerase, EC 5.3.1.16
   1-(5-Phosphoribosyl)-5-[(5-phosphoribosylamino)methylideneamino]imidazole-4-carboxamide ⇌ 5-[(5-phospho-1-deoxyribulos-1-ylamino)methylideneamino]-1-(5-phosphoribosyl)imidazole-4-carboxamide  (cytosol)
   Genes: priA [Cgl2096]

6. Imidazole-glycerol-3-phosphate synthase, EC 2.4.2.-
   L-Glutamine + 5-[(5-phospho-1-deoxyribulos-1-ylamino)methylideneamino]-1-(5-phosphoribosyl)imidazole-4-carboxamide → 5-Amino-1-(5-Phospho-D-ribosyl)imidazole-4-carboxamide + D-erythro-1-(Imidazol-4-yl)glycerol 3-phosphate + L-Glutamate + H+  (cytosol)
   Genes: hisF [Cgl2094] and hisH [Cgl2097]

7. imidazoleglycerol-phosphate dehydratase, EC 4.2.1.19
   D-erythro-1-(Imidazol-4-yl)glycerol 3-phosphate → H2O + 3-(Imidazol-4-yl)-2-oxopropyl phosphate  (cytosol)
   Genes: hisB [Cgl2100]

8. histidinol-phosphate transaminase, EC 2.6.1.9
   L-Glutamate + 3-(Imidazol-4-yl)-2-oxopropyl phosphate → 2-Oxoglutarate + L-Histidinol phosphate  (cytosol)
   Genes: hisC [Cgl0218] or CGL_RS10425 [Cgl2101]

9. histidinol-phosphatase, EC 3.1.3.15
   H2O + L-Histidinol phosphate → L-Histidinol + Phosphate  (cytosol)
   Genes: hisN [Cgl0799]

10. histidinol dehydrogenase, EC 1.1.1.23
   H2O + L-Histidinol + 2 Nicotinamide adenine dinucleotide → 3 H+ + L-Histidine + 2 Nicotinamide adenine dinucleotide - reduced  (cytosol)
   Genes: hisD [Cgl2102]

Genes: hisG, hisD, hisN, hisC, CGL_RS10425, hisF, hisH, hisB, hisI, Cgl1505, priA, CGL_RS04725

Subsystem: Histidine metabolism